Ubiquinone and other terpenoid-quinone biosynthesis in Acinetobacter baumannii AB 515 8
Subsystem of AGORA2 Acinetobacter baumannii AB 515 8, a genome-scale metabolic model of Acinetobacter baumannii AB 515 8, version 2.01. It holds 20 reactions and 8 genes.

reaction | equation | compartment | EC | gene rule | PMID
S-adenosylmethione:2-demthylmenaquinone methyltransferase (menaquinone 8) | 2-Demethylmenaquinone 8 + S-Adenosyl-L-methionine <=> S-Adenosyl-L-homocysteine + proton + Menaquinone 8 | cytosol | - | 1221265.3.3674.peg | -
3-demethylubiquinone-9 3-o-methyltransferase | S-Adenosyl-L-methionine + 2-Octaprenyl-3-methyl-5-hydroxy-6-methoxy-1,4-benzoquinone <=> S-Adenosyl-L-homocysteine + Ubiquinone-8 | cytosol | 2.1.1.64 | 1221265.3.1203_11.peg or 1221265.3.1203_11.peg | -
Chorismate pyruvate lyase | chorismate => 4-hydroxybenzoate + Pyruvate | cytosol | 4.1.3.40 | 1221265.3.2921_1.peg | -
Hydroxybenzoate octaprenyltransferase | 4-hydroxybenzoate + all-trans-Octaprenyl diphosphate => 3-Octaprenyl-4-hydroxybenzoate + Diphosphate | cytosol | 2.5.1.39 | 1221265.3.2922_4.peg | -
Octaprenyl-hydroxybenzoate decarboxylase | 3-Octaprenyl-4-hydroxybenzoate + proton => 2-Octaprenylphenol + Carbon dioxide | cytosol | 4.1.1.- | 1221265.3.3671_7.peg | -
R04987 | 2-Octaprenylphenol + proton + Nicotinamide adenine dinucleotide phosphate - reduced + O2 => 2-Octaprenyl-6-hydroxyphenol + Water + Nicotinamide adenine dinucleotide phosphate | cytosol | 1.14.13.- | 1221265.3.1056.peg | -
2-octaprenyl-6-hydroxyphenol methylase | 2-Octaprenyl-6-hydroxyphenol + S-Adenosyl-L-methionine => 2-Octaprenyl-6-methoxyphenol + S-Adenosyl-L-homocysteine + proton | cytosol | 2.1.1.222, 2.1.1.64 | 1221265.3.1203_11.peg or 1221265.3.1203_11.peg | -
2-octaprenyl-6-methoxyphenol hydroxylase | 2-Octaprenyl-6-methoxyphenol + O2 => 2-Octaprenyl-6-methoxy-1,4-benzoquinone + Water | cytosol | 1.14.13.- | 1221265.3.1057.peg | -
2-octaprenyl-6-methoxyphenol hydroxylase (anaerobic) | 2-Octaprenyl-6-methoxyphenol + 2 ATP + 3 Water + Nicotinamide adenine dinucleotide => 2-Octaprenyl-6-methoxy-1,4-benzoquinol + 2 ADP + 3 proton + Nicotinamide adenine dinucleotide - reduced + 2 hydrogenphosphate | cytosol | 1.14.13.- | - | -
2-Octaprenyl-6-methoxy-benzoquinol methylase | 2-Octaprenyl-6-methoxy-1,4-benzoquinol + S-Adenosyl-L-methionine => 2-Octaprenyl-3-methyl-6-methoxy- 1,4-benzoquinol + S-Adenosyl-L-homocysteine + proton | cytosol | 2.1.1.201 | - | -
2-Octaprenyl-3-methyl-6-methoxy-1,4-benzoquinol hydroxylase (anaerobic) | 2-Octaprenyl-3-methyl-6-methoxy- 1,4-benzoquinol + 2 ATP + 3 Water + Nicotinamide adenine dinucleotide => 2-Octaprenyl-3-methyl-5-hydroxy-6-methoxy-1,4-benzoquinol + 2 ADP + 3 proton + Nicotinamide adenine dinucleotide - reduced + 2 hydrogenphosphate | cytosol | 1.14.13.- | - | -
3-Dimethylubiquinonol 3-methyltransferase | 2-Octaprenyl-3-methyl-5-hydroxy-6-methoxy-1,4-benzoquinol + S-Adenosyl-L-methionine => S-Adenosyl-L-homocysteine + proton + Ubiquinol-8 | cytosol | 2.1.1.64 | - | -
2-Octaprenylphenol hydroxylase (anaerobic) | 2-Octaprenylphenol + 2 ATP + 3 Water + Nicotinamide adenine dinucleotide => 2-Octaprenyl-6-hydroxyphenol + 2 ADP + 3 proton + Nicotinamide adenine dinucleotide - reduced + 2 hydrogenphosphate | cytosol | - | - | -
2 succinyl 6 hydroxy 2 4 cyclohexadiene 1 carboxylate synthase | 2-Oxoglutarate + proton + Isochorismate <=> 2-Succinyl-6-hydroxy-2,4-cyclohexadiene-1-carboxylate + Carbon dioxide + Pyruvate | cytosol | 4.2.99.20, 2.2.1.9 | - | -
O-succinylbenzoate-CoA synthase | 2-Succinyl-6-hydroxy-2,4-cyclohexadiene-1-carboxylate => Water + o-Succinylbenzoate | cytosol | 4.2.1.- | - | -
o-succinylbenzoate-CoA ligase | ATP + Coenzyme A + o-Succinylbenzoate => AMP + Diphosphate + O-Succinylbenzoyl-CoA | cytosol | 6.2.1.26 | - | -
naphthoate synthase | O-Succinylbenzoyl-CoA => Coenzyme A + 1,4-Dihydroxy-2-naphthoate | cytosol | 4.1.3.36 | - | -
1,4-dihydroxy-2-naphthoate octaprenyltransferase | 1,4-Dihydroxy-2-naphthoate + proton + all-trans-Octaprenyl diphosphate => 2-Demethylmenaquinol 8 + Carbon dioxide + Diphosphate | cytosol | 2.5.1.74 | - | -
S-adenosylmethione:2-demthylmenaquinole methyltransferase (menaquinone 8) | 2-Demethylmenaquinol 8 + S-Adenosyl-L-methionine => S-Adenosyl-L-homocysteine + proton + Menaquinol 8 | cytosol | 2.1.1.163 | - | -
isochorismate synthase | chorismate <=> Isochorismate | cytosol | 5.4.99.6 | B761_RS0114160 | -